Galactose metabolism in Staphylococcus aureus M1092
Subsystem of AGORA2 Staphylococcus aureus M1092, a genome-scale metabolic model of Staphylococcus aureus M1092, version 2.01. It holds 9 reactions and 6 genes.

1. 6-phospho-beta-galactosidase (6PGALSZ), EC 3.2.1.85
   H2O + Lactose 6-phosphate ⇌ 6-Phospho-D-galactose + D-glucose  (cytosol)

2. 6-phospho-beta-galactosidase (6PGALSZ2i), EC 3.2.1.85
   H2O + Lactose 6-phosphate ⇌ 6-Phospho-D-galactose + beta D-glucose  (cytosol)
   Genes: U5M_RS04810

3. galactose-6-phosphate isomerase (GAL6PI), EC 5.3.1.26
   6-Phospho-D-galactose ⇌ D-Tagatose 6-phosphate  (cytosol)

4. Galactitol-1-phosphate dehydrogenase (GLTPD), EC 1.1.1.251
   Galactitol 1-phosphate + NAD+ ⇌ H+ + NADH + D-Tagatose 6-phosphate  (cytosol)
   Genes: U5M_RS08520

5. Galactokinase (GALK), EC 2.7.1.6
   ATP + D-Galactose → ADP + D-galactopyranose 1-phosphate + H+  (cytosol)

6. UDPglucose-Hexose-1-Phosphate Uridylyltransferase (UGLT), EC 2.7.7.12
   D-galactopyranose 1-phosphate + UDPglucose ⇌ D-Glucose 1-phosphate + UDP-D-galactose(2-)  (cytosol)

7. UTP-Glucose-1-Phosphate Uridylyltransferase (GALU), EC 2.7.7.9
   D-Glucose 1-phosphate + H+ + UTP ⇌ Diphosphate + UDPglucose  (cytosol)
   Genes: U5M_RS06310

8. UDPglucose 4-Epimerase (UDPG4E), EC 5.1.3.2
   UDPglucose ⇌ UDP-D-galactose(2-)  (cytosol)
   Genes: U5M_RS07925 or U5M_RS08100

9. Tagatose-bisphosphate aldolase (TGBPA), EC 4.1.2.40
   D-Tagatose 1,6-biphosphate ⇌ Dihydroxyacetone phosphate + Glyceraldehyde 3-phosphate  (cytosol)
   Genes: U5M_RS04825

Genes: U5M_RS04810, U5M_RS06310, U5M_RS08520, U5M_RS04825, U5M_RS07925, U5M_RS08100